One subsystem of AGORA2 Streptococcus agalactiae MRI Z1 219, a genome-scale metabolic model of Streptococcus agalactiae MRI Z1 219, version 2.01: 4 reactions and 8 genes.

reaction | equation | compartment | EC | gene rule | PMID
Adenine Phosphoribosyltransferase | Adenine + 5-Phospho-alpha-D-ribose 1-diphosphate => AMP + Diphosphate | cytosol | 2.4.2.7, 2.4.2.8 | SAG0167_RS112555 or WP_000365344.1 | -
Guanine Phosphoribosyltransferase | Guanine + 5-Phospho-alpha-D-ribose 1-diphosphate => GMP + Diphosphate | cytosol | 2.4.2.22, 2.4.2.7, 2.4.2.8 | SAG0167_RS119930 or hpt | -
Hypoxanthine Phosphoribosyltransferase (Hypoxanthine) | Hypoxanthine + 5-Phospho-alpha-D-ribose 1-diphosphate => IMP + Diphosphate | cytosol | 2.4.2.8 | SAG0167_RS119930 or hpt | -
uracil phosphoribosyltransferase | 5-Phospho-alpha-D-ribose 1-diphosphate + uracil => Diphosphate + UMP | cytosol | 2.4.2.9 | (upp or SAG0167_RS113160 or SAG0167_RS111780 or QOR44_RS02145) and SAG0167_RS111780 | -

Genes: SAG0167_RS112555, WP_000365344.1, SAG0167_RS119930, hpt, upp, SAG0167_RS113160, SAG0167_RS111780, QOR44_RS02145

Subsystem: Nucleotide salvage pathway